One subsystem of SRR9275564.asm1 (Gibbons-Lab/2021_microbiome_course_data), a genome-scale metabolic model of an organism or community that the file does not name: 4 reactions and 2 genes.
The model file names no subsystems; reactions are grouped by the subsystem or pathway that their identifiers have in BiGG, VMH, KEGG or MetaCyc, so a group may be only a fragment of its pathway.

1. GDP mannose 6 dehydrogenase
   GDP-D-mannose + H2O + 2 Nicotinamide adenine dinucleotide -> GDP D mannuronate + 3 H+ + 2 Nicotinamide adenine dinucleotide - reduced  (cytosol)
   Genes: k141_301_278

2. Prealginate biosynthesis from KT2440
   5 GDP D mannuronate [cytosol] + H2O [cytosol] -> 5 GDP [cytosol] + 5 H+ [periplasm] + Prealginate KT2440 beta 1 4 linked copolymers of beta D mannuronic acid 5 units [periplasm]

3. O Acetylation of Alginate  5 units   acetyl coa dependent
   5 Acetyl-CoA [cytosol] + Prealginate KT2440 beta 1 4 linked copolymers of beta D mannuronic acid 5 units [periplasm] -> Alginate 5 units of D mannuronate completelly acetylated [periplasm] + 5 Coenzyme A [cytosol]
   Genes: k141_133_82

4. Alginate secretion  AlgE dependent
   Alginate 5 units of D mannuronate completelly acetylated [periplasm] -> Alginate 5 units of D mannuronate completelly acetylated [extracellular space]

Subsystem: Alginate biosynthesis